Bacterial secretion system - Bradyrhizobium sp. 62B
KEGG pathway bray03070
Organism: Bradyrhizobium sp. 62B (Prokaryotes > Bacteria > Alphaproteobacteria > Bradyrhizobium)
Projected from a reference pathway through KEGG orthologs, so not all of it need apply to this organism.
Only part of this genome's gene assignments is listed here.
Class: Environmental Information Processing > Membrane transport

Gram-negative bacteria secrete a wide range of proteins whose functions include biogenesis of organelles, such as pilli and flagella, nutrient acquisition, virulence, and efflux of drugs and other toxins. Six distinct secretion systems have been shown to mediate protein export through the inner and outer membranes of Gram-negative bacteria. These pathways are highly conserved throughout the Gram-negative bacterial species. In Gram-positive bacteria, secreted proteins are commonly translocated across the single membrane by the Sec pathway or the two-arginine (Tat) pathway.

Genes:
- secA (ML401_02010): preprotein translocase subunit SecA [K03070; EC 7.4.2.8]
- secB (ML401_34780): preprotein translocase subunit SecB [K03071]
- secE (ML401_20100): preprotein translocase subunit SecE [K03073]
- secF (ML401_15285): preprotein translocase subunit SecF [K03074]
- secG (ML401_14960): preprotein translocase subunit SecG [K03075]
- ffh (ML401_00800): signal recognition particle subunit SRP54 [K03106; EC 3.6.5.4]
- ftsY (ML401_00845): fused signal recognition particle receptor [K03110]
- ML401_15220: twin-arginine translocase TatA/TatE family subunit [K03116]
- tatB (ML401_15225): sec-independent protein translocase protein TatB [K03117]
- tatC (ML401_15230): sec-independent protein translocase protein TatC [K03118]
- yajC (ML401_15275): preprotein translocase subunit YajC [K03210]
- yidC (ML401_32010): YidC/Oxa1 family membrane protein insertase [K03217]
- sctJ (ML401_35115): type III secretion protein J [K03222]
- sctJ (ML401_35475): type III secretion protein J [K03222]
- sctL (ML401_35125): type III secretion system stator protein SctL [K03223]
- ML401_35470: FliH/SctL family protein [K03223]
- sctR (ML401_35145): type III secretion protein R [K03226]
- sctR (ML401_35445): type III secretion protein R [K03226]
- sctT (ML401_35155): type III secretion protein T [K03228]
- sctT (ML401_35455): type III secretion protein T [K03228]
- sctV (ML401_35075): type III secretion protein V [K03230]
- sctV (ML401_35525): type III secretion protein V [K03230]
